Path2Models BMID000000140931: Polyketide sugar unit biosynthesis
Organism: Elusimicrobium minutum (strain Pei191)
4 reactions and 6 genes.
The model assigns no subsystems; reactions are grouped by the KEGG pathway of their KEGG reaction, so a group may be only a fragment of its pathway. Arrows are two-way because the pipeline did not curate directions.

- dTDP-4-dehydro-6-deoxy-L-mannose(2-) <-> dTDP-4-dehydro-6-deoxy-alpha-D-glucose in the intracellular. dTDP-4-dehydro-6-deoxy-D-glucose 3,5-epimerase (EC 5.1.3.13), encoded by Emin_0864 or MetaCyc_GHM0_895_MONOMER.
- H2O + dTDP-4-dehydro-6-deoxy-alpha-D-glucose <-> dTDP-alpha-D-glucose in the intracellular. dTDPglucose 4,6-hydro-lyase (EC 4.2.1.46), encoded by Emin_0861 or MetaCyc_GHM0_892_MONOMER.
- H(+) + diphosphate(3-) + dTDP-alpha-D-glucose <-> H(+) + dTTP(3-) + alpha-D-glucose 1-phosphate(2-) in the intracellular. dTTP:alpha-D-glucose-1-phosphate thymidylyltransferase (EC 2.7.7.24, 2.7.7.33), encoded by Emin_0865 or MetaCyc_GHM0_896_MONOMER.
- H(+) + dTDP-4-dehydro-6-deoxy-L-mannose(2-) + NADPH <-> NADP(+) + dTDP-6-deoxy-beta-L-mannose in the intracellular. dTDP-6-deoxy-L-talose:NADP+ 4-oxidoreductase (EC 1.1.1.133, 1.1.1.134), no gene assigned.

Genes: Emin_0864, MetaCyc_GHM0_895_MONOMER, Emin_0861, MetaCyc_GHM0_892_MONOMER, Emin_0865, MetaCyc_GHM0_896_MONOMER